Starch metabolism in Prevotella veroralis DSM 19559 JCM 6290
Subsystem of EMBL GEMs Prevotella veroralis DSM 19559 JCM 6290, a genome-scale metabolic model of Prevotella veroralis DSM 19559 JCM 6290. It holds 3 reactions and 2 genes.
The model file names no subsystems; reactions are grouped by the subsystem or pathway that their identifiers have in BiGG, VMH, KEGG or MetaCyc, so a group may be only a fragment of its pathway.

1. Starch hydrolysis by alpha-1,4-amylase and alpha-1,6 pullulanase (AMYe)
   499 H2O + Starch n=1200 repeat units (300 repeat units amylose, 900 repeat units amylopectin, corresponds to potatoe starch) -> 100 D-Glucose + 100 Maltose + 300 Maltotriose  (extracellular space)
   Genes: WP_004382879.1 and WP_018909767.1

2. Amylose hydrolysis by alpha-1,4-amylase (AMYLe)
   199 H2O + Amylose (n=300 repeat units, alpha-1,4-glc) -> 100 D-Glucose + 100 Maltose  (extracellular space)
   Genes: WP_018909767.1

3. Pullulane hydrolysis by alpha-1,6 pullulanase and ? (PULLe)
   399 H2O + Pullulan (n=1200 repeat units, alpha-1,4 and alph-1,6 bounds) -> 400 Maltotriose  (extracellular space)
   Genes: WP_004382879.1